A KEGG organism pathway
Organism: Microbacterium suwonense (Prokaryotes > Bacteria > Actinomycetota > Microbacterium) (part 2 of 2)
Genes are placed on KEGG's reference pathway by orthology. The organism may not use every step.

## Further reactions
  Dehydro coenzyme F420-0 <=> Coenzyme F420-0. Coenzyme F420-0 + FMN <=> Dehydro coenzyme F420-0 + Reduced FMN (R12720, EC 1.3.8.17). Catalysed by dehydro coenzyme F420 reductase / coenzyme F420-0:L-glutamate ligase / coenzyme F420-1:gamma-L-glutamate ligase: GCM10025863_29280.
  Pyruvate <=> Acetyl-CoA. Pyruvate + CoA + NAD+ <=> Acetyl-CoA + CO2 + NADH + H+ (R00209, EC 1.2.1.104). Catalysed by pyruvate dehydrogenase E1 component: GCM10025863_07630; dihydrolipoyl dehydrogenase: GCM10025863_04880, pdhD (GCM10025863_07920); pyruvate dehydrogenase E2 component (dihydrolipoyllysine-residue acetyltransferase): GCM10025863_07910.
  Pyruvate + Succinate semialdehyde <=> 2,4-Dihydroxyhept-2-enedioate. Succinate semialdehyde + Pyruvate <=> 2,4-Dihydroxyhept-2-enedioate (R01647, EC 4.1.2.52). Catalysed by 4-hydroxy-2-oxoheptanedioate aldolase: GCM10025863_07780, hpcH (GCM10025863_16540), GCM10025863_18930.
  Succinate semialdehyde <=> Succinate. Succinate semialdehyde + NAD+ + H2O <=> Succinate + NADH + H+ (R00713, EC 1.2.1.16). Catalysed by succinate-semialdehyde dehydrogenase / glutarate-semialdehyde dehydrogenase: GCM10025863_00060, GCM10025863_00070, GCM10025863_32720, GCM10025863_32730.
  Succinate semialdehyde <=> Succinate. Succinate semialdehyde + NADP+ + H2O <=> Succinate + NADPH + H+ (R00714, EC 1.2.1.16, 1.2.1.79). Catalysed by succinate-semialdehyde dehydrogenase / glutarate-semialdehyde dehydrogenase: GCM10025863_00060, GCM10025863_00070, GCM10025863_32720, GCM10025863_32730.
  (S)-3-Hydroxybutanoyl-CoA <=> Acetoacetyl-CoA. (S)-3-Hydroxybutanoyl-CoA + NADP+ <=> Acetoacetyl-CoA + NADPH + H+ (R01976, EC 1.1.1.157). Catalysed by 3-hydroxybutyryl-CoA dehydrogenase: GCM10025863_16210.
  Oxaloacetate <=> Phosphoenolpyruvate. GTP + Oxaloacetate <=> GDP + Phosphoenolpyruvate + CO2 (R00431, EC 4.1.1.32). Catalysed by phosphoenolpyruvate carboxykinase (GTP): pckG (GCM10025863_16080).
  Oxaloacetate <=> Phosphoenolpyruvate. ITP + Oxaloacetate <=> IDP + Phosphoenolpyruvate + CO2 (R00726, EC 4.1.1.32). Catalysed by phosphoenolpyruvate carboxykinase (GTP): pckG.
  Adipate semialdehyde <=> Adipate. Adipate semialdehyde + NADP+ + H2O <=> Adipate + NADPH + H+ (R05099, EC 1.2.1.4). Catalysed by NADP-dependent aldehyde dehydrogenase: GCM10025863_16690.
  L-Glutamate <=> L-Glutamine. 2 L-Glutamate + NADP+ <=> L-Glutamine + 2-Oxoglutarate + NADPH + H+ (R00114, EC 1.4.1.13). Catalysed by glutamate synthase (NADPH) large chain: GCM10025863_09100; glutamate synthase (NADPH) small chain: gltD.
  2-Oxoglutarate <=> Succinyl-CoA. 2-Oxoglutarate + CoA + NAD+ <=> Succinyl-CoA + CO2 + NADH + H+ (R08549, EC 1.2.1.105). Catalysed by dihydrolipoyl dehydrogenase: GCM10025863_04880, pdhD; multifunctional 2-oxoglutarate metabolism enzyme: kgd (GCM10025863_13310).
  4-Aminobutanoate <=> Succinate semialdehyde. 4-Aminobutanoate + 2-Oxoglutarate <=> Succinate semialdehyde + L-Glutamate (R01648, EC 2.6.1.19). Catalysed by 4-aminobutyrate aminotransferase / (S)-3-amino-2-methylpropionate transaminase / 5-aminovalerate transaminase: gabT_1, gabT_2.
  L-Glutamate <=> L-Glutamyl-tRNA(Glu). tRNA(Glu) + L-Glutamate + ATP <=> L-Glutamyl-tRNA(Glu) + Diphosphate + AMP (R05578, EC 6.1.1.17). Catalysed by glutamyl-tRNA synthetase: gltX (GCM10025863_11130).
  L-Glutamyl-tRNA(Glu) <=> (S)-4-Amino-5-oxopentanoate. L-Glutamyl-tRNA(Glu) + NADPH + H+ <=> (S)-4-Amino-5-oxopentanoate + tRNA(Glu) + NADP+ (R04109, EC 1.2.1.70). Catalysed by glutamyl-tRNA reductase: hemA (GCM10025863_28560).
  (S)-4-Amino-5-oxopentanoate <=> 5-Aminolevulinate. 5-Aminolevulinate <=> (S)-4-Amino-5-oxopentanoate (R02272, EC 5.4.3.8). Catalysed by glutamate-1-semialdehyde 2,1-aminomutase: hemL (GCM10025863_28660).
  5-Aminolevulinate <=> Porphobilinogen. 2 5-Aminolevulinate <=> Porphobilinogen + 2 H2O (R00036, EC 4.2.1.24). Catalysed by porphobilinogen synthase: GCM10025863_28650.
  Porphobilinogen <=> Hydroxymethylbilane. 4 Porphobilinogen + H2O <=> Hydroxymethylbilane + 4 Ammonia (R00084, EC 2.5.1.61). Catalysed by hydroxymethylbilane synthase: GCM10025863_28630.
  Hydroxymethylbilane <=> Uroporphyrinogen III. Hydroxymethylbilane <=> Uroporphyrinogen III + H2O (R03165, EC 4.2.1.75). Catalysed by uroporphyrinogen-III synthase: GCM10025863_28640.
  Isocitrate <=> Glyoxylate. Isocitrate <=> Succinate + Glyoxylate (R00479, EC 4.1.3.1). Catalysed by isocitrate/methylisocitrate lyase: GCM10025863_00010, GCM10025863_32660.
  3-Phospho-D-glycerate <=> 3-Phosphonooxypyruvate. 3-Phospho-D-glycerate + NAD+ <=> 3-Phosphonooxypyruvate + NADH + H+ (R01513, EC 1.1.1.95). Catalysed by D-3-phosphoglycerate dehydrogenase / 2-oxoglutarate reductase: GCM10025863_11200.
  D-Fructose 6-phosphate <=> D-Fructose 1,6-bisphosphate. Diphosphate + D-Fructose 6-phosphate <=> Orthophosphate + D-Fructose 1,6-bisphosphate (R00764, EC 2.7.1.90). Catalysed by ATP-dependent phosphofructokinase / diphosphate-dependent phosphofructokinase: GCM10025863_12150.
  D-Ribose 5-phosphate <=> 5-Phospho-alpha-D-ribose 1-diphosphate. ATP + D-Ribose 5-phosphate <=> AMP + 5-Phospho-alpha-D-ribose 1-diphosphate (R01049, EC 2.7.6.1). Catalysed by ribose-phosphate pyrophosphokinase: prs (GCM10025863_03140).
  L-Serine <=> O-Acetyl-L-serine. L-Serine + Acetyl-CoA <=> O-Acetyl-L-serine + CoA (R00586, EC 2.3.1.30). Catalysed by serine O-acetyltransferase: GCM10025863_12730.
  Hydrogen sulfide + O-Acetyl-L-serine <=> Acetate + L-Cysteine. O-Acetyl-L-serine + Hydrogen sulfide <=> L-Cysteine + Acetate (R00897, EC 2.5.1.47). Catalysed by cysteine synthase: GCM10025863_12710, cysK (GCM10025863_29040).
  L-Serine <=> 5,10-Methylenetetrahydromethanopterin. L-Serine + 5,6,7,8-Tetrahydromethanopterin <=> 5,10-Methylenetetrahydromethanopterin + Glycine + H2O (R09099, EC 2.1.2.1). Catalysed by glycine hydroxymethyltransferase: glyA.
  2-Phospho-D-glycerate <=> 3-Phospho-D-glycerate (R01518, EC 5.4.2.11). Catalysed by 2,3-bisphosphoglycerate-dependent phosphoglycerate mutase: gpm (GCM10025863_01260).
  alpha-D-Glucose 6-phosphate <=> beta-D-Fructose 6-phosphate (R02740, EC 5.3.1.9). Catalysed by glucose-6-phosphate isomerase: pgi_1, pgi_2.
  Phenol <=> Catechol. Phenol + Oxygen + NADPH + H+ <=> Catechol + NADP+ + H2O (R00815, EC 1.14.13.7). Catalysed by phenol 2-monooxygenase (NADPH): GCM10025863_16460.
  3-Cresol <=> 2,3-Dihydroxytoluene. 3-Cresol + Oxygen + NADPH + H+ <=> 2,3-Dihydroxytoluene + NADP+ + H2O (R03566, EC 1.14.13.7). Catalysed by phenol 2-monooxygenase (NADPH): GCM10025863_16460.
  D-Gluconic acid <=> 6-Phospho-D-gluconate. ATP + D-Gluconic acid <=> ADP + 6-Phospho-D-gluconate (R01737, EC 2.7.1.12). Catalysed by gluconokinase: GCM10025863_04200.
  L-Aspartate 4-semialdehyde <=> (2S,4S)-4-Hydroxy-2,3,4,5-tetrahydrodipicolinate. L-Aspartate 4-semialdehyde + Pyruvate <=> (2S,4S)-4-Hydroxy-2,3,4,5-tetrahydrodipicolinate + H2O (R10147, EC 4.3.3.7). Catalysed by 4-hydroxy-tetrahydrodipicolinate synthase: dapA (GCM10025863_11750).
  2-Oxohept-3-enedioate <=> 2,4-Dihydroxyhept-2-enedioate. 2-Oxohept-3-enedioate + H2O <=> 2,4-Dihydroxyhept-2-enedioate (R04132, EC 4.2.1.-). Catalysed by 2-oxo-hept-3-ene-1,7-dioate hydratase: hpcG (GCM10025863_16530).
  3-Oxopimeloyl-CoA <=> Glutaryl-CoA. 3-Oxopimeloyl-CoA + CoA <=> Glutaryl-CoA + Acetyl-CoA (R05586, EC 2.3.1.16). Catalysed by acetyl-CoA acyltransferase: fadA_1, fadA_3.
  Ammonia <=> L-Glutamine. ATP + L-Glutamate + Ammonia <=> ADP + Orthophosphate + L-Glutamine (R00253, EC 6.3.1.2). Catalysed by glutamine synthetase: GCM10025863_07720.
  O-Succinyl-L-homoserine + Hydrogen sulfide <=> L-Homocysteine + Succinate (R01288, EC 2.5.1.48). Catalysed by cystathionine gamma-synthase: metB_1 (GCM10025863_00330), metB_2 (GCM10025863_32970).
  3-Oxoadipate <=> 3-Oxoadipyl-CoA. Succinyl-CoA + 3-Oxoadipate <=> Succinate + 3-Oxoadipyl-CoA (R02990, EC 2.8.3.6). Catalysed by 3-oxoadipate CoA-transferase, alpha subunit: GCM10025863_19030; 3-oxoadipate CoA-transferase, beta subunit: catJ (GCM10025863_19020).
  Thiosulfate <=> Sulfite. Thiosulfate + Cyanide ion <=> Sulfite + Thiocyanate (R01931, EC 2.8.1.1). Catalysed by thiosulfate/3-mercaptopyruvate sulfurtransferase: GCM10025863_02610.
  D-Glucose 1-phosphate <=> UDP-glucose. UTP + D-Glucose 1-phosphate <=> Diphosphate + UDP-glucose (R00289, EC 2.7.7.9). Catalysed by UTP--glucose-1-phosphate uridylyltransferase: GCM10025863_01810.
  O-Phospho-L-serine <=> L-Serine. O-Phospho-L-serine + H2O <=> L-Serine + Orthophosphate (R00582, EC 3.1.3.3). Catalysed by phosphoserine phosphatase: serB (GCM10025863_07290).
  D-Fructose 1-phosphate <=> Glycerone phosphate. D-Fructose 1-phosphate <=> Glycerone phosphate + D-Glyceraldehyde (R02568, EC 4.1.2.13). Catalysed by fructose-bisphosphate aldolase, class II: fba, fbaA.
  alpha-D-Glucose <=> beta-D-Glucose (R01602, EC 5.1.3.3). Catalysed by aldose 1-epimerase: galM (GCM10025863_22730), GCM10025863_29760.
  beta-D-Glucose <=> beta-D-Glucose 6-phosphate. ATP + beta-D-Glucose <=> ADP + beta-D-Glucose 6-phosphate (R01600, EC 2.7.1.2). Catalysed by glucokinase: GCM10025863_11280, glk (GCM10025863_24480).
  beta-D-Glucose <=> beta-D-Glucose 6-phosphate. Polyphosphate + beta-D-Glucose <=> Polyphosphate + beta-D-Glucose 6-phosphate (R02187, EC 2.7.1.63). Catalysed by polyphosphate glucokinase: GCM10025863_07700.
  alpha-D-Glucose <=> alpha-D-Glucose 6-phosphate. ATP + alpha-D-Glucose <=> ADP + alpha-D-Glucose 6-phosphate (R01786, EC 2.7.1.2). Catalysed by glucokinase: GCM10025863_11280, glk.
  alpha-D-Glucose <=> alpha-D-Glucose 6-phosphate. Polyphosphate + alpha-D-Glucose <=> Polyphosphate + alpha-D-Glucose 6-phosphate (R02189, EC 2.7.1.63). Catalysed by polyphosphate glucokinase: GCM10025863_07700.
  D-Glucose 1-phosphate <=> alpha-D-Glucose 6-phosphate (R00959, EC 5.4.2.2). Catalysed by phosphoglucomutase: GCM10025863_30610.
  myo-Inositol <=> 2,4,6/3,5-Pentahydroxycyclohexanone. myo-Inositol + NAD+ <=> 2,4,6/3,5-Pentahydroxycyclohexanone + NADH + H+ (R01183, EC 1.1.1.18). Catalysed by myo-inositol 2-dehydrogenase / D-chiro-inositol 1-dehydrogenase: GCM10025863_29870.
  2,4,6/3,5-Pentahydroxycyclohexanone <=> 3D-3,5/4-Trihydroxycyclohexane-1,2-dione. 2,4,6/3,5-Pentahydroxycyclohexanone <=> 3D-3,5/4-Trihydroxycyclohexane-1,2-dione + H2O (R02782, EC 4.2.1.44). Catalysed by inosose dehydratase: GCM10025863_29860.
  3D-3,5/4-Trihydroxycyclohexane-1,2-dione <=> 5-Deoxy-D-glucuronate. 3D-3,5/4-Trihydroxycyclohexane-1,2-dione + H2O <=> 5-Deoxy-D-glucuronate (R08603, EC 3.7.1.22). Catalysed by 3D-(3,5/4)-trihydroxycyclohexane-1,2-dione acylhydrolase (decyclizing): GCM10025863_29850.
  5-Deoxy-D-glucuronate <=> 2-Deoxy-5-keto-D-gluconic acid (R08503, EC 5.3.1.30). Catalysed by 5-deoxy-glucuronate isomerase: GCM10025863_29840.
  2-Deoxy-5-keto-D-gluconic acid <=> 2-Deoxy-5-keto-D-gluconic acid 6-phosphate. 2-Deoxy-5-keto-D-gluconic acid + ATP <=> 2-Deoxy-5-keto-D-gluconic acid 6-phosphate + ADP (R05661, EC 2.7.1.92). Catalysed by 5-dehydro-2-deoxygluconokinase: GCM10025863_29800.
  Cholesterol <=> Cholest-4-en-3-one. Cholesterol + Oxygen <=> Cholest-4-en-3-one + Hydrogen peroxide (R01459, EC 1.1.3.6). Catalysed by cholesterol oxidase: GCM10025863_08240.
  O-Phospho-L-homoserine <=> L-Threonine. O-Phospho-L-homoserine + H2O <=> L-Threonine + Orthophosphate (R01466, EC 4.2.3.1). Catalysed by threonine synthase: thrC (GCM10025863_20590).
  L-Threonine <=> Glycine. L-Threonine <=> Glycine + Acetaldehyde (R00751, EC 4.1.2.48). Catalysed by threonine aldolase: GCM10025863_31630.
  L-Homoserine <=> L-Aspartate 4-semialdehyde. L-Homoserine + NAD+ <=> L-Aspartate 4-semialdehyde + NADH + H+ (R01773, EC 1.1.1.3). Catalysed by homoserine dehydrogenase: thrA (GCM10025863_12780).
  L-Homoserine <=> L-Aspartate 4-semialdehyde. L-Homoserine + NADP+ <=> L-Aspartate 4-semialdehyde + NADPH + H+ (R01775, EC 1.1.1.3). Catalysed by homoserine dehydrogenase: thrA.
  L-Homoserine <=> O-Succinyl-L-homoserine. Succinyl-CoA + L-Homoserine <=> CoA + O-Succinyl-L-homoserine (R01777, EC 2.3.1.46). Catalysed by homoserine O-acetyltransferase/O-succinyltransferase: metX (GCM10025863_13170).
  L-Rhamnose <=> L-Rhamnulose (R02437, EC 5.3.1.14). Catalysed by L-rhamnose isomerase / sugar isomerase: rhaI (GCM10025863_21390).
  L-Rhamnulose <=> L-Rhamnulose 1-phosphate. ATP + L-Rhamnulose <=> ADP + L-Rhamnulose 1-phosphate (R03014, EC 2.7.1.5). Catalysed by rhamnulokinase: rhaB (GCM10025863_21410).
  N-Succinyl-LL-2,6-diaminoheptanedioate <=> LL-2,6-Diaminoheptanedioate. N-Succinyl-LL-2,6-diaminoheptanedioate + H2O <=> Succinate + LL-2,6-Diaminoheptanedioate (R02734, EC 3.5.1.18). Catalysed by succinyl-diaminopimelate desuccinylase: GCM10025863_14750.
  LL-2,6-Diaminoheptanedioate <=> meso-2,6-Diaminoheptanedioate (R02735, EC 5.1.1.7). Catalysed by diaminopimelate epimerase: dapF (GCM10025863_11610).
  meso-2,6-Diaminoheptanedioate <=> L-Lysine. meso-2,6-Diaminoheptanedioate <=> L-Lysine + CO2 (R00451, EC 4.1.1.20). Catalysed by diaminopimelate decarboxylase: lysA (GCM10025863_12790).
  D-Allose 6-phosphate <=> D-Allulose 6-phosphate (R09030, EC 5.3.1.6). Catalysed by ribose 5-phosphate isomerase B: GCM10025863_07480.
  7-Methyl-3-oxo-6-octenoyl-CoA <=> 5-Methylhex-4-enoyl-CoA + Acetyl-CoA. 7-Methyl-3-oxo-6-octenoyl-CoA + CoA <=> 5-Methylhex-4-enoyl-CoA + Acetyl-CoA (R08091, EC 2.3.1.16). Catalysed by acetyl-CoA acyltransferase: fadA_1, fadA_3.
  (2E)-5-Methylhexa-2,4-dienoyl-CoA <=> 3-Hydroxy-5-methylhex-4-enoyl-CoA. (2E)-5-Methylhexa-2,4-dienoyl-CoA + H2O <=> 3-Hydroxy-5-methylhex-4-enoyl-CoA (R08093, EC 4.2.1.17). Catalysed by enoyl-CoA hydratase: GCM10025863_30060.
  5-Methyl-3-oxo-4-hexenoyl-CoA <=> 3-Methylcrotonyl-CoA. 5-Methyl-3-oxo-4-hexenoyl-CoA + CoA <=> 3-Methylcrotonyl-CoA + Acetyl-CoA (R08095, EC 2.3.1.16). Catalysed by acetyl-CoA acyltransferase: fadA_1, fadA_3.
  O-Phospho-L-serine <=> 3-Phosphonooxypyruvate. O-Phospho-L-serine + 2-Oxoglutarate <=> 3-Phosphonooxypyruvate + L-Glutamate (R04173, EC 2.6.1.52). Catalysed by phosphoserine aminotransferase: serC (GCM10025863_01660).
  2,3,4,5-Tetrahydrodipicolinate <=> (2S,4S)-4-Hydroxy-2,3,4,5-tetrahydrodipicolinate. 2,3,4,5-Tetrahydrodipicolinate + NAD+ + H2O <=> (2S,4S)-4-Hydroxy-2,3,4,5-tetrahydrodipicolinate + NADH + H+ (R04198, EC 1.17.1.8). Catalysed by 4-hydroxy-tetrahydrodipicolinate reductase: dapB (GCM10025863_11870).
  2,3,4,5-Tetrahydrodipicolinate <=> (2S,4S)-4-Hydroxy-2,3,4,5-tetrahydrodipicolinate. 2,3,4,5-Tetrahydrodipicolinate + NADP+ + H2O <=> (2S,4S)-4-Hydroxy-2,3,4,5-tetrahydrodipicolinate + NADPH + H+ (R04199, EC 1.17.1.8). Catalysed by 4-hydroxy-tetrahydrodipicolinate reductase: dapB.
  Protoanemonin <=> cis-Acetylacrylate. Protoanemonin + H2O <=> cis-Acetylacrylate (R05510, EC 3.1.1.45). Catalysed by carboxymethylenebutenolidase: GCM10025863_24070.
  2,3,4,5-Tetrahydrodipicolinate <=> N-Succinyl-2-L-amino-6-oxoheptanedioate. Succinyl-CoA + 2,3,4,5-Tetrahydrodipicolinate + H2O <=> CoA + N-Succinyl-2-L-amino-6-oxoheptanedioate (R04365, EC 2.3.1.117). Catalysed by 2,3,4,5-tetrahydropyridine-2,6-dicarboxylate N-succinyltransferase: dapD (GCM10025863_14760).
  N-Succinyl-LL-2,6-diaminoheptanedioate <=> N-Succinyl-2-L-amino-6-oxoheptanedioate. N-Succinyl-LL-2,6-diaminoheptanedioate + 2-Oxoglutarate <=> N-Succinyl-2-L-amino-6-oxoheptanedioate + L-Glutamate (R04475, EC 2.6.1.17). Catalysed by acetylornithine/N-succinyldiaminopimelate aminotransferase: argD (GCM10025863_04320); N-succinyldiaminopimelate aminotransferase: GCM10025863_14360.
  cis-4-Carboxymethylenebut-2-en-4-olide <=> 2-Maleylacetate. cis-4-Carboxymethylenebut-2-en-4-olide + H2O <=> 2-Maleylacetate (R03893, EC 3.1.1.45). Catalysed by carboxymethylenebutenolidase: GCM10025863_24070.
  Chloroacetaldehyde <=> Chloroacetic acid. Chloroacetaldehyde + NAD+ + H2O <=> Chloroacetic acid + NADH + H+ (R05286, EC 1.2.1.3). Catalysed by aldehyde dehydrogenase (NAD+): GCM10025863_05710, GCM10025863_19370.
  trans-3-Chloroallyl aldehyde <=> trans-3-Chloroacrylic acid. trans-3-Chloroallyl aldehyde + H2O <=> trans-3-Chloroacrylic acid + 2 H+ (R05237, EC 1.2.1.3). Catalysed by aldehyde dehydrogenase (NAD+): GCM10025863_05710, GCM10025863_19370.
  cis-3-Chloroallyl aldehyde <=> cis-3-Chloroacrylic acid. cis-3-Chloroallyl aldehyde + H2O <=> cis-3-Chloroacrylic acid + 2 H+ (R05238, EC 1.2.1.3). Catalysed by aldehyde dehydrogenase (NAD+): GCM10025863_05710, GCM10025863_19370.
  Benzoylacetyl-CoA <=> Benzoyl-CoA. Benzoylacetyl-CoA + CoA <=> Benzoyl-CoA + Acetyl-CoA (R05506, EC 2.3.1.16). Catalysed by acetyl-CoA acyltransferase: fadA_1, fadA_3.
  3-(2,3-Dihydroxyphenyl)propanoate <=> 2-Hydroxy-6-oxonona-2,4-diene-1,9-dioate. 3-(2,3-Dihydroxyphenyl)propanoate + Oxygen <=> 2-Hydroxy-6-oxonona-2,4-diene-1,9-dioate (R04376, EC 1.13.11.16). Catalysed by 2,3-dihydroxyphenylpropionate 1,2-dioxygenase: GCM10025863_18970.
  3-(3-Hydroxyphenyl)propanoic acid <=> 3-(2,3-Dihydroxyphenyl)propanoate. 3-(3-Hydroxyphenyl)propanoic acid + Oxygen + NADH + H+ <=> 3-(2,3-Dihydroxyphenyl)propanoate + H2O + NAD+ (R06786, EC 1.14.13.127). Catalysed by 3-(3-hydroxy-phenyl)propionate hydroxylase: GCM10025863_18870, mhpA_2.
  Phenylpropanoate <=> cis-3-(Carboxy-ethyl)-3,5-cyclo-hexadiene-1,2-diol. Phenylpropanoate + Oxygen + NADH + H+ <=> cis-3-(Carboxy-ethyl)-3,5-cyclo-hexadiene-1,2-diol + NAD+ (R06782, EC 1.14.12.19). Catalysed by 3-phenylpropionate/trans-cinnamate dioxygenase ferredoxin reductase component: GCM10025863_20660; 3-phenylpropionate/trans-cinnamate dioxygenase ferredoxin component: GCM10025863_07060.
  cis-2-Chloro-4-carboxymethylenebut-2-en-1,4-olide <=> 2-Chloromaleylacetate. cis-2-Chloro-4-carboxymethylenebut-2-en-1,4-olide + H2O <=> 2-Chloromaleylacetate (R05511, EC 3.1.1.45). Catalysed by carboxymethylenebutenolidase: GCM10025863_24070.
  trans-4-Carboxymethylenebut-2-en-4-olide <=> 2-Maleylacetate. trans-4-Carboxymethylenebut-2-en-4-olide + H2O <=> 2-Maleylacetate (R06838, EC 3.1.1.45). Catalysed by carboxymethylenebutenolidase: GCM10025863_24070.
  2,5-Dichloro-carboxymethylenebut-2-en-4-olide <=> 2,5-Dichloro-4-oxohex-2-enedioate. 2,5-Dichloro-carboxymethylenebut-2-en-4-olide + H2O <=> 2,5-Dichloro-4-oxohex-2-enedioate (R06835, EC 3.1.1.45). Catalysed by carboxymethylenebutenolidase: GCM10025863_24070.
  4'-Hydroxyacetophenone <=> 4-Hydroxyphenyl acetate. 4'-Hydroxyacetophenone + NADPH + H+ + Oxygen <=> 4-Hydroxyphenyl acetate + NADP+ + H2O (R06892, EC 1.14.13.84). Catalysed by 4-hydroxyacetophenone monooxygenase: GCM10025863_18850.
  Trinitrotoluene <=> 4-Hydroxylamino-2,6-dinitrotoluene. Trinitrotoluene + 2 NADPH + 2 H+ <=> 4-Hydroxylamino-2,6-dinitrotoluene + 2 NADP+ + H2O (R08014, EC 1.-.-.-). Catalysed by N-ethylmaleimide reductase: GCM10025863_27940.
  Trinitrotoluene <=> 4-Hydroxylamino-2,6-dinitrotoluene. Trinitrotoluene + 2 NADH + 2 H+ <=> 4-Hydroxylamino-2,6-dinitrotoluene + 2 NAD+ + H2O (R08017, EC 1.-.-.-). Catalysed by N-ethylmaleimide reductase: GCM10025863_27940.
  Trinitrotoluene <=> 2-Hydroxylamino-4,6-dinitrotoluene. Trinitrotoluene + 2 NADH + 2 H+ <=> 2-Hydroxylamino-4,6-dinitrotoluene + 2 NAD+ + H2O (R08042, EC 1.-.-.-). Catalysed by N-ethylmaleimide reductase: GCM10025863_27940.
  Links (R)-(+)-Citronellal and Citronellate. (R)-(+)-Citronellal + NAD+ + H2O <=> Citronellate + NADH + H+ (R08087, EC 1.2.1.-). Catalysed by citronellol/citronellal dehydrogenase: GCM10025863_28830.
  Links (S)-(-)-Citronellal and Citronellate. (S)-(-)-Citronellal + NAD+ + H2O <=> Citronellate + NADH + H+ (R08096, EC 1.2.1.-). Catalysed by citronellol/citronellal dehydrogenase: GCM10025863_28830.
  5-Fluoromuconolactone <=> 2-Maleylacetate. 5-Fluoromuconolactone + H2O <=> 2-Maleylacetate + Hydrofluoric acid (R08120, EC 3.1.1.45). Catalysed by carboxymethylenebutenolidase: GCM10025863_24070.
  4-Fluoromuconolactone <=> 2-Maleylacetate. 4-Fluoromuconolactone + H2O <=> 2-Maleylacetate + Hydrofluoric acid (R08121, EC 3.1.1.45). Catalysed by carboxymethylenebutenolidase: GCM10025863_24070.
  L-Fucose <=> L-Fucono-1,5-lactone. L-Fucose + NAD+ <=> L-Fucono-1,5-lactone + NADH + H+ (R08926, EC 1.1.1.122). Catalysed by D-threo-aldose 1-dehydrogenase: GCM10025863_29130.
  L-Fuconate <=> 2-Dehydro-3-deoxy-L-fuconate. L-Fuconate <=> 2-Dehydro-3-deoxy-L-fuconate + H2O (R03688, EC 4.2.1.68). Catalysed by L-fuconate dehydratase: GCM10025863_29120.
  2,3,5-Trichlorodienelactone <=> 2,3,5-Trichloromaleylacetate. 2,3,5-Trichlorodienelactone + H2O <=> 2,3,5-Trichloromaleylacetate (R09136, EC 3.1.1.45). Catalysed by carboxymethylenebutenolidase: GCM10025863_24070.
  3-Chloro-2-methyldienelactone <=> 3-Chloro-2-methylmaleylacetate. 3-Chloro-2-methyldienelactone + H2O <=> 3-Chloro-2-methylmaleylacetate (R09220, EC 3.1.1.45). Catalysed by carboxymethylenebutenolidase: GCM10025863_24070.
  2-Chloro-5-methyl-cis-dienelactone <=> 2-Chloro-5-methylmaleylacetate. 2-Chloro-5-methyl-cis-dienelactone + H2O <=> 2-Chloro-5-methylmaleylacetate (R09222, EC 3.1.1.45). Catalysed by carboxymethylenebutenolidase: GCM10025863_24070.
  1D-chiro-Inositol <=> 1-Keto-D-chiro-inositol. 1D-chiro-Inositol + NAD+ <=> 1-Keto-D-chiro-inositol + NADH + H+ (R09951, EC 1.1.1.369). Catalysed by myo-inositol 2-dehydrogenase / D-chiro-inositol 1-dehydrogenase: GCM10025863_29870.
  Links beta-Citronellol and (R)-(+)-Citronellal. beta-Citronellol + NAD+ <=> (R)-(+)-Citronellal + NADH + H+ (R10125, EC 1.1.1.-). Catalysed by citronellol/citronellal dehydrogenase: GCM10025863_28830.
  Links (-)-Citronellol and (S)-(-)-Citronellal. (-)-Citronellol + NAD+ <=> (S)-(-)-Citronellal + NADH + H+ (R10126, EC 1.1.1.-). Catalysed by citronellol/citronellal dehydrogenase: GCM10025863_28830.
  Methanesulfonic acid <=> Sulfite. Methanesulfonic acid + Reduced FMN + Oxygen <=> FMN + Sulfite + H2O + Formaldehyde (R10206, EC 1.14.14.34, 1.14.14.5). Catalysed by FMN reductase: GCM10025863_02850, GCM10025863_11930.
  3,24-Dioxocholest-4-en-26-oyl-CoA <=> 3-Oxochol-4-en-24-oyl-CoA. 3,24-Dioxocholest-4-en-26-oyl-CoA + CoA <=> 3-Oxochol-4-en-24-oyl-CoA + Propanoyl-CoA (R13467, EC 2.3.1.16). Catalysed by acetyl-CoA acyltransferase: fadA_1, fadA_3.
  3,22-Dioxochol-4-en-24-oyl-CoA <=> 3-Oxopregnene-20-carboxyl-CoA. 3,22-Dioxochol-4-en-24-oyl-CoA + CoA <=> 3-Oxopregnene-20-carboxyl-CoA + Acetyl-CoA (R13471, EC 2.3.1.16). Catalysed by acetyl-CoA acyltransferase: fadA_1, fadA_3.
  3-[(3aS,4S,5R,7aS)-5-Hydroxy-7a-methyl-1-oxooctahydro-1H-inden-4-yl]-3-oxopropanoyl-CoA <=> (3aS,4S,5R,7aS)-5-Hydroxy-7a-methyl-1-oxooctahydro-1H-indene-4-carboxyl-CoA + Acetyl-CoA. 3-[(3aS,4S,5R,7aS)-5-Hydroxy-7a-methyl-1-oxooctahydro-1H-inden-4-yl]-3-oxopropanoyl-CoA + CoA <=> (3aS,4S,5R,7aS)-5-Hydroxy-7a-methyl-1-oxooctahydro-1H-indene-4-carboxyl-CoA + Acetyl-CoA (R13479, EC 2.3.1.16). Catalysed by acetyl-CoA acyltransferase: fadA_1, fadA_3.
  9-Carboxy-6-methyl-3,7-dioxononanoyl-CoA <=> 7-Carboxy-4-methyl-5-oxoheptanoyl-CoA. 9-Carboxy-6-methyl-3,7-dioxononanoyl-CoA + CoA <=> 7-Carboxy-4-methyl-5-oxoheptanoyl-CoA + Acetyl-CoA (R13483, EC 2.3.1.16). Catalysed by acetyl-CoA acyltransferase: fadA_1, fadA_3.

## Other genes on the map
  fucU (GCM10025863_29140): L-fucose mutarotase [K02431; EC 5.1.3.29]
  GCM10025863_02700: hypothetical protein [K17228; EC 1.14.14.35]

This pathway is Microbial metabolism in diverse environments - Microbacterium suwonense.
KEGG pathway msuw01120

## Modules complete in this genome
  Pentose phosphate pathway (Pentose phosphate cycle) (M00004)
  Pentose phosphate pathway, oxidative phase, glucose-6P => ribulose-5P (M00006)
  Pentose phosphate pathway, non-oxidative phase, fructose-6P => ribose-5P (M00007)
  Phosphate acetyltransferase-acetate kinase pathway, acetyl-CoA => acetate (M00579)
  Methylcitrate cycle (M00982)

## Related pathways
  Glycolysis / Gluconeogenesis; Citrate cycle (TCA cycle); Pentose phosphate pathway; Fructose and mannose metabolism; Ascorbate and aldarate metabolism; Purine metabolism; Glycine, serine and threonine metabolism; Lysine biosynthesis; Lysine degradation; Tyrosine metabolism; Phenylalanine metabolism; Chlorocyclohexane and chlorobenzene degradation; Benzoate degradation; Fluorobenzoate degradation; Inositol phosphate metabolism; Pyruvate metabolism; Toluene degradation; Chloroalkane and chloroalkene degradation; Aminobenzoate degradation; Glyoxylate and dicarboxylate metabolism; Nitrotoluene degradation; Methane metabolism; Carbon fixation by Calvin cycle; Other carbon fixation pathways; Vitamin B6 metabolism; Nicotinate and nicotinamide metabolism; Pinene, camphor and geraniol degradation; Nitrogen metabolism; Sulfur metabolism; Caprolactam degradation
